One subsystem of Prevotella copri CB7 DSM 18205 (petemeng/metagenomics-best-practices), a genome-scale metabolic model of Segatella copri DSM 18205: 20 reactions and 32 genes.
The model file names no subsystems; reactions are grouped by the subsystem or pathway that their identifiers have in BiGG, VMH, KEGG or MetaCyc, so a group may be only a fragment of its pathway.

1. 6-phospho-beta-glucosidase, EC 3.2.1.86
   H2O + Salicin 6-phosphate => 2-(Hydroxymethyl)phenol + D-Glucose 6-phosphate  (cytosol)

2. Glucose-6-Phosphate Isomerase, EC 5.3.1.9
   D-Glucose 6-phosphate <=> D-Fructose 6-phosphate  (cytosol)
   Genes: 537011.5.peg.3539 or 537011.5.peg.40

3. beta-D-Glucose 6-phosphate ketol-isomerase, EC 5.3.1.9
   beta-D-glucose 6-phosphate <=> D-Fructose 6-phosphate  (cytosol)
   Genes: 537011.5.peg.3539 or 537011.5.peg.40

4. Phosphofructokinase, EC 2.7.1.11
   ATP + D-Fructose 6-phosphate => ADP + D-Fructose 1,6-bisphosphate + H+  (cytosol)
   Genes: 537011.5.peg.2349 or 537011.5.peg.3241

5. Fructose-Bisphosphate Aldolase, EC 4.1.2.13
   D-Fructose 1,6-bisphosphate <=> Dihydroxyacetone phosphate + Glyceraldehyde 3-phosphate  (cytosol)
   Genes: (537011.5.peg.1718 and 537011.5.peg.1719) or 537011.5.peg.4869

6. Triose-Phosphate Isomerase, EC 5.3.1.1
   Dihydroxyacetone phosphate <=> Glyceraldehyde 3-phosphate  (cytosol)
   Genes: 537011.5.peg.360 or 537011.5.peg.5097

7. Glyceraldehyde-3-Phosphate Dehydrogenase, EC 1.2.1.12, 1.2.1.59
   Glyceraldehyde 3-phosphate + NAD+ + phosphate <=> 3-Phospho-D-glyceroyl phosphate + H+ + NADH  (cytosol)
   Genes: 537011.5.peg.2734 or 537011.5.peg.414

8. Phosphoglycerate Kinase, EC 2.7.2.3
   3-Phospho-D-glycerate + ATP <=> 3-Phospho-D-glyceroyl phosphate + ADP  (cytosol)
   Genes: 537011.5.peg.2109 or 537011.5.peg.2907

9. Fructose-Bisphosphatase, EC 3.1.3.11
   D-Fructose 1,6-bisphosphate + H2O => D-Fructose 6-phosphate + phosphate  (cytosol)
   Genes: 537011.5.peg.2037 or 537011.5.peg.5044

10. Pyrophosphate--fructose 6-phosphate 1-phosphotransferase, beta subunit (EC 2.7.1.90)
   D-Fructose 6-phosphate + Diphosphate => D-Fructose 1,6-bisphosphate + H+ + phosphate  (cytosol)
   Genes: 537011.5.peg.2145 or 537011.5.peg.3035

11. Enolase, EC 4.2.1.11
   D-Glycerate 2-phosphate <=> H2O + Phosphoenolpyruvate  (cytosol)

12. Pyruvate Kinase, EC 2.7.1.40
   ADP + H+ + Phosphoenolpyruvate => ATP + Pyruvate  (cytosol)
   Genes: 537011.5.peg.1374 or 537011.5.peg.3710

13. phosphoenolpyruvate synthase, EC 2.7.9.2
   ATP + H2O + Pyruvate => AMP + 2 H+ + Phosphoenolpyruvate + phosphate  (cytosol)
   Genes: ERR1022397.contigs.RAST.CDS.1932

14. aldose 1-epimerase (glucose), reversible, EC 5.1.3.3
   beta D-glucose <=> D-glucose  (cytosol)
   Genes: (537011.5.peg.2542 and 537011.5.peg.2545) or (537011.5.peg.3164 and 537011.5.peg.3167)

15. Hexokinase (D-Glucose:ATP), EC 2.7.1.1, 2.7.1.2
   ATP + D-glucose => ADP + D-Glucose 6-phosphate + H+  (cytosol)
   Genes: 537011.5.peg.2765 or 537011.5.peg.384

16. ATPD-glucose 6-phosphotransferase, EC 2.7.1.1
   ATP + beta D-glucose => ADP + beta-D-glucose 6-phosphate + H+  (cytosol)
   Genes: 537011.5.peg.2765 or 537011.5.peg.384

17. phosphoglucomutase, EC 5.4.2.2
   beta D-Glucose 1-phosphate <=> beta-D-glucose 6-phosphate  (cytosol)
   Genes: 537011.5.peg.3537 or 537011.5.peg.38

18. pyruvate dehydrogenase (dihydrolipoamide dehydrogenase), EC 1.8.1.4
   dihydrolipoamide + NAD+ => H+ + lipoamide + NADH  (cytosol)

19. Phosphoglycerate Mutase, EC 5.4.2.1, 5.4.2.11, 5.4.2.12
   D-Glycerate 2-phosphate <=> 3-Phospho-D-glycerate  (cytosol)
   Genes: 537011.5.peg.2298 or 537011.5.peg.3900

20. glycogen phosphorylase
   Glycogen + phosphate => D-Glucose 1-phosphate  (cytosol)
   Genes: ERR1022397.contigs.RAST.CDS.467 or ERR1022397.contigs.RAST.CDS.1737

Genes: 537011.5.peg.1718, 537011.5.peg.1719, 537011.5.peg.4869, 537011.5.peg.2037, 537011.5.peg.5044, 537011.5.peg.3539, 537011.5.peg.40, 537011.5.peg.2542, 537011.5.peg.2545, 537011.5.peg.3164, 537011.5.peg.3167, 537011.5.peg.2734, 537011.5.peg.414, 537011.5.peg.2765, 537011.5.peg.384, 537011.5.peg.2349, 537011.5.peg.3241, 537011.5.peg.2145, 537011.5.peg.3035, 537011.5.peg.2109, 537011.5.peg.2907, 537011.5.peg.2298, 537011.5.peg.3900, 537011.5.peg.3537, 537011.5.peg.38, 537011.5.peg.1374, 537011.5.peg.3710, 537011.5.peg.360, 537011.5.peg.5097, ERR1022397.contigs.RAST.CDS.467, ERR1022397.contigs.RAST.CDS.1737, ERR1022397.contigs.RAST.CDS.1932

Subsystem: Glycolysis / Gluconeogenesis